esiliculosus (AuReMe/aureme_docker): L-methionine biosynthesis I
Organism: an organism or community that the file does not name
6 reactions and 4 genes.
The model file names no subsystems; reactions are grouped by the subsystem or pathway that their identifiers have in BiGG, VMH, KEGG or MetaCyc, so a group may be only a fragment of its pathway.

1. Succinyl-CoA:L-homoserine O-succinyltransferase
   L-homoserine + succinyl-CoA -> CoA + O-succinyl-L-homoserine  (cytosol)

2. 4-O-succinyl-L-homoserine:L-cysteine S-(3-amino-3-carboxypropyl)transferase
   O-succinyl-L-homoserine + L-cysteine -> L-cystathionine + succinate + H+  (cytosol)
   Genes: Ec-12_003100

3. RXN-15131
   L-cystathionine -> L-homocysteine + 2-aminoprop-2-enoate + H+  (cytosol)
   Genes: Ec-00_002820 or Ec-05_006760

4. RXN-15124
   2-aminoprop-2-enoate -> 2-iminopropanoate  (cytosol)

5. RXN-15127
   2-iminopropanoate + H+ + H2O -> ammonium + pyruvate  (cytosol)

6. 5-methyltetrahydropteroyltri-L-glutamate:L-homocysteine S-methyltransferase
   N5-methyl--tetrahydropteroyl tri-L-glutamate + L-homocysteine <-> tetrahydropteroyl tri-L-glutamate + L-methionine  (cytosol)
   Genes: Ec-28_003190